Phosphatidylcholine Biosynthesis PC(14:1(9Z)/18:4(6Z,9Z,12Z,15Z)) (SMP0070019, PW071035)

Organism: Mus musculus
Category: Metabolic

Summary:
Phosphatidylcholines (PC) are a class of phospholipids that incorporate a phosphocholine headgroup into a diacylglycerol backbone. They are the most abundant phospholipid in eukaryotic cell membranes and has both structural and signalling roles. In eukaryotes, there exist two phosphatidylcholine biosynthesis pathways: the Kennedy pathway and the methylation pathway. The Kennedy pathway begins with the direct phosphorylation of free choline into phosphocholine followed by conversion into CDP-choline and subsequently phosphatidylcholine. It is the major synthesis route in animals. The methylation pathway involves the 3 successive methylations of phosphatidylethanolamine to form phosphatidylcholine. The first reaction of the Kennedy pathway involves the cytosol-localized enzyme choline/ethanolamine kinase catalyzing the conversion of choline into phosphocholine. Second, choline-phosphate cytidylyltransferase, localized to the endoplasmic reticulum membrane, catalyzes the conversion of phosphocholine to CDP-choline. Last, choline/ethanolaminephosphotransferase catalyzes phosphatidylcholine biosynthesis from CDP-choline. It requires either magnesium or manganese ions as cofactors. A parallel Kennedy pathway forms phosphatidylethanolamine from ethanolamine - the only difference being a different enzyme, ethanolamine-phosphate cytidylyltransferase, catalyzing the second step. Phosphatidylethanolamine is also synthesized from phosphatidylserine in the mitochondrial membrane by phosphatidylserine decarboxylase. Phosphatidylethanolamine funnels into the methylation pathway in which phosphatidylethanolamine N-methyltransferase (PEMT) then catalyzes three sequential N-methylation steps to convert phosphatidylethanolamine to phosphatidylcholine. PEMT uses S-adenosyl-L-methionine as a methyl donor.

Proteins:
Choline-phosphate cytidylyltransferase A (Pcyt1a, P49586); Ethanolamine-phosphate cytidylyltransferase (Pcyt2, Q922E4); Choline kinase alpha (Chka, O54804); Choline/ethanolaminephosphotransferase 1 (Cept1, Q8BGS7); Phosphatidylethanolamine N-methyltransferase (Pemt, Q61907); Phosphatidylserine decarboxylase proenzyme, mitochondrial (Pisd, Q8BSF4)

Metabolites:
Adenosine diphosphate; Adenosine triphosphate; CDP-Choline; CDP-Ethanolamine; Carbon dioxide; Choline; Cytidine monophosphate; Cytidine triphosphate; DG(14:1(9Z)/18:4(6Z,9Z,12Z,15Z)/0:0); Ethanolamine; Hydrogen Ion; O-Phosphoethanolamine; PC(14:1(9Z)/18:4(6Z,9Z,12Z,15Z)); PE(14:1(9Z)/18:4(6Z,9Z,12Z,15Z)); PE-NMe(14:1(9Z)/18:4(6Z,9Z,12Z,15Z)); PE-NMe2(14:1(9Z)/18:4(6Z,9Z,12Z,15Z)); PS(14:1(9Z)/18:4(6Z,9Z,12Z,15Z)); Phosphorylcholine; Pyrophosphate; S-Adenosylhomocysteine; S-Adenosylmethionine

Reactions:
1. PS(14:1(9Z)/18:4(6Z,9Z,12Z,15Z)) => Carbon dioxide + PE(14:1(9Z)/18:4(6Z,9Z,12Z,15Z)); catalysed by Phosphatidylserine decarboxylase proenzyme, mitochondrial (Pisd)
2. Transport: PE(14:1(9Z)/18:4(6Z,9Z,12Z,15Z)) [Endoplasmic Reticulum Membrane] => PE(14:1(9Z)/18:4(6Z,9Z,12Z,15Z)) [Mitochondrial membrane]
3. Transport: PE(14:1(9Z)/18:4(6Z,9Z,12Z,15Z)) [Mitochondrial Inner Membrane] => PE(14:1(9Z)/18:4(6Z,9Z,12Z,15Z)) [Mitochondrial membrane]
4. PE(14:1(9Z)/18:4(6Z,9Z,12Z,15Z)) + S-Adenosylmethionine => S-Adenosylhomocysteine + PE-NMe(14:1(9Z)/18:4(6Z,9Z,12Z,15Z)); catalysed by Phosphatidylethanolamine N-methyltransferase (Pemt)
5. PE-NMe(14:1(9Z)/18:4(6Z,9Z,12Z,15Z)) + S-Adenosylmethionine => S-Adenosylhomocysteine + PE-NMe2(14:1(9Z)/18:4(6Z,9Z,12Z,15Z)); catalysed by Phosphatidylethanolamine N-methyltransferase (Pemt); EC 2.1.1.71
6. PE-NMe2(14:1(9Z)/18:4(6Z,9Z,12Z,15Z)) + S-Adenosylmethionine => PC(14:1(9Z)/18:4(6Z,9Z,12Z,15Z)) + S-Adenosylhomocysteine; catalysed by Phosphatidylethanolamine N-methyltransferase (Pemt); EC 2.1.1.71
7. Transport: PC(14:1(9Z)/18:4(6Z,9Z,12Z,15Z)) [Endoplasmic Reticulum Membrane] => PC(14:1(9Z)/18:4(6Z,9Z,12Z,15Z)) [Mitochondrial membrane]
8. Ethanolamine + Adenosine triphosphate => Adenosine diphosphate + Hydrogen Ion + O-Phosphoethanolamine; catalysed by Choline kinase alpha (Chka); EC 2.7.1.82
9. Cytidine triphosphate + O-Phosphoethanolamine => CDP-Ethanolamine + Pyrophosphate; catalysed by Ethanolamine-phosphate cytidylyltransferase (Pcyt2); EC 2.7.7.14
10. CDP-Ethanolamine + DG(14:1(9Z)/18:4(6Z,9Z,12Z,15Z)/0:0) => Cytidine monophosphate + PE(14:1(9Z)/18:4(6Z,9Z,12Z,15Z)); catalysed by Choline/ethanolaminephosphotransferase 1 (Cept1)
11. Choline + Adenosine triphosphate => Adenosine diphosphate + Phosphorylcholine; catalysed by Choline kinase alpha (Chka)
12. Cytidine triphosphate + Phosphorylcholine => CDP-Choline + Pyrophosphate; catalysed by Choline-phosphate cytidylyltransferase A (Pcyt1a); EC 2.7.7.15
13. DG(14:1(9Z)/18:4(6Z,9Z,12Z,15Z)/0:0) + CDP-Choline => Cytidine monophosphate + PC(14:1(9Z)/18:4(6Z,9Z,12Z,15Z)) + Hydrogen Ion; catalysed by Choline/ethanolaminephosphotransferase 1 (Cept1)